Citric Acid Cycle in Achromobacter xylosoxidans
Subsystem of Achromobacter xylosoxidans GCA_016728825.1 (cristalzucsd/Achromobacter_xylosoxidans), a genome-scale metabolic model of Achromobacter xylosoxidans. It holds 11 reactions and 23 genes.
The model file names no subsystems; reactions are grouped by the subsystem or pathway that their identifiers have in BiGG, VMH, KEGG or MetaCyc, so a group may be only a fragment of its pathway.

1. Fumarate reductase, EC 1.3.99.1
   Fumarate + 2-Demethylmenaquinol 8 → 2-Demethylmenaquinone 8 + Succinate  (cytoplasm)
   Genes: G_QQV15601__46__1 or G_QQV14679__46__1 or G_QQV14679__46__1
   MetaNetX MNXR99639

2. Succinyl-CoA synthetase (ADP-forming), EC 6.2.1.5
   ATP + Succinate + Coenzyme A ⇌ ADP + Phosphate + Succinyl-CoA  (cytoplasm)
   Genes: G_QQV16851__46__1 and G_QQV16852__46__1
   Rhea 17664, 17663; KEGG R00405; MetaNetX MNXR104635

3. Fumarase, EC 4.2.1.2
   Fumarate + H2O ⇌ L-Malate  (cytoplasm)
   Genes: G_QQV15979__46__1 or G_QQV15979__46__1 or G_QQV15979__46__1
   Rhea 12463, 12461; KEGG R01082; MetaNetX MNXR99705

4. Malate dehydrogenase, EC 1.1.1.37, 1.1.1.299
   Nicotinamide adenine dinucleotide + L-Malate ⇌ H+ + Oxaloacetate + Nicotinamide adenine dinucleotide - reduced  (cytoplasm)
   Genes: G_QQV15530__46__1 or G_QQV16583__46__1 or G_QQV17136__46__1 or G_QQV13071__46__1
   Rhea 21432, 21433; KEGG R00342; MetaNetX MNXR101439

5. Citrate synthase, EC 2.3.3.16, 2.3.3.1, 2.3.3.3
   Acetyl-CoA + H2O + Oxaloacetate → H+ + Citrate + Coenzyme A  (cytoplasm)
   Genes: G_QQV16590__46__1
   Rhea 16847, 16846; KEGG R00351; MetaNetX MNXR96920

6. Aconitase (half-reaction A, Citrate hydro-lyase), EC 4.2.1.3
   Citrate ⇌ H2O + Cis-Aconitate  (cytoplasm)
   Genes: G_QQV13406__46__1 or G_QQV13779__46__1 or G_QQV14130__46__1
   Rhea 10230, 10229; KEGG R01325; MetaNetX MNXR95386

7. Aconitase (half-reaction B, Isocitrate hydro-lyase), EC 4.2.1.3
   H2O + Cis-Aconitate ⇌ Isocitrate  (cytoplasm)
   Genes: G_QQV13406__46__1 or G_QQV13779__46__1 or G_QQV14130__46__1
   Rhea 22145, 22144; KEGG R01900; MetaNetX MNXR95387

8. Isocitrate dehydrogenase (NADP), EC 1.1.1.42
   Nicotinamide adenine dinucleotide phosphate + Isocitrate ⇌ 2-Oxoglutarate + Nicotinamide adenine dinucleotide phosphate - reduced + CO2  (cytoplasm)
   Genes: G_QQV12289__46__1 or G_QQV16255__46__1
   Rhea 19629, 19630; KEGG R00267; MetaNetX MNXR100781

9. 2-Oxogluterate dehydrogenase, EC 1.2.1.52, 2.3.1.61, 1.8.1.4, 1.2.4.2
   2-Oxoglutarate + Nicotinamide adenine dinucleotide + Coenzyme A → Nicotinamide adenine dinucleotide - reduced + CO2 + Succinyl-CoA  (cytoplasm)
   Genes: G_QQV16599__46__1 or G_QQV16600__46__1 or (G_QQV16601__46__1 and G_QQV11707__46__1 and G_QQV11750__46__1 and G_QQV11980__46__1 and G_QQV14648__46__1)
   Rhea 27789, 27788; KEGG R08549; MetaNetX MNXR95655

10. Malate dehydrogenase (ubiquinone 8 as acceptor)
   L-Malate + Ubiquinone-8 → Ubiquinol-8 + Oxaloacetate  (cytoplasm)
   Genes: G_QQV12221__46__1
   Rhea 29084, 29086; MetaNetX MNXR101440

11. Malate oxidase, EC 1.1.5.4
   O2 + L-Malate → Hydrogen peroxide + Oxaloacetate  (cytoplasm)
   Genes: G_QQV12221__46__1
   Rhea 10513, 10512; KEGG R00360; MetaNetX MNXR101715

Genes: G_QQV16590__46__1, G_QQV12289__46__1, G_QQV16255__46__1, G_QQV15601__46__1, G_QQV14679__46__1, G_QQV15530__46__1, G_QQV16583__46__1, G_QQV17136__46__1, G_QQV13071__46__1, G_QQV16599__46__1, G_QQV16600__46__1, G_QQV16601__46__1, G_QQV11707__46__1, G_QQV11750__46__1, G_QQV11980__46__1, G_QQV14648__46__1, G_QQV16851__46__1, G_QQV16852__46__1, G_QQV13406__46__1, G_QQV13779__46__1, G_QQV14130__46__1, G_QQV15979__46__1, G_QQV12221__46__1